KBase model GCF_000196095.1: Galactose metabolism
Organism: Vibrio parahaemolyticus RIMD 2210633
8 reactions and 7 genes.
The model file names no subsystems; reactions are grouped by the subsystem or pathway that their identifiers have in BiGG, VMH, KEGG or MetaCyc, so a group may be only a fragment of its pathway.

1. ATP:D-tagatose-6-phosphate 1-phosphotransferase (rxn02314_c0), EC 2.7.1.11, 2.7.1.144, 2.7.1.56
   ATP + D-Tagatose 6-phosphate <-> ADP + H+ + D-Tagatose 1,6-biphosphate  (cytosol)
   Genes: pfkB or pfkA

2. UDPglucose 4-epimerase (rxn00214_c0), EC 5.1.3.2
   UDP-glucose <-> UDP-galactose  (cytosol)
   Genes: galE and VP_RS08600 and galE

3. UTP:alpha-D-galactose-1-phosphate uridylyltransferase (rxn00355_c0), EC 2.7.7.10
   UTP + D-Galactose 1-phosphate <-> PPi + UDP-galactose  (cytosol)
   Genes: VP_RS11645

4. a-galactosidase (stachyose) (rxn02596_c0), EC 3.2.1.22
   H2O + Stachyose -> Galactose + Melitose  (cytosol)
   Genes: VP_RS05650

5. melibiose galactohydrolase (rxn00817_c0), EC 3.2.1.22
   H2O + Melibiose <-> D-Glucose + Galactose  (cytosol)
   Genes: VP_RS05650

6. ATP:D-galactose 1-phosphotransferase (rxn00808_c0), EC 2.7.1.6
   ATP + Galactose <-> ADP + H+ + D-Galactose 1-phosphate  (cytosol)
   Genes: galK

7. Raffinose galactohydrolase (rxn00818_c0), EC 3.2.1.22
   H2O + Melitose -> Sucrose + Galactose  (cytosol)
   Genes: VP_RS05650

8. rxn03838 (rxn03838_c0), EC 3.2.1.22
   H2O + Manninotriose -> Galactose + Melibiose  (cytosol)
   Genes: VP_RS05650